Glyoxylate and dicarboxylate metabolism in Lactobacillus acetotolerans
Subsystem of Lactobacillus acetotolerans strain UBA5490 (Tjmoutinho/Lactobacillus), a genome-scale metabolic model of Lactobacillus acetotolerans. It holds 4 reactions and 2 genes.
The model file names no subsystems; reactions are grouped by the subsystem or pathway that their identifiers have in BiGG, VMH, KEGG or MetaCyc, so a group may be only a fragment of its pathway.

- NADP + Glycolate ⇌ NADPH + Glyoxalate + H+ in the cytosol. Glycolate:NADP+ oxidoreductase (EC 1.1.1.26, 1.1.1.79), encoded by 1600_._24_._peg_._679 and 1600_._24_._peg_._679.
- NAD + Glycolate ⇌ NADH + Glyoxalate + H+ in the cytosol. Glycolate:NAD+ oxidoreductase (EC 1.1.1.26, 1.1.1.29, 1.1.99.14), encoded by (1600_._24_._peg_._679 and 1600_._24_._peg_._679) or 1600_._24_._peg_._679.
- H+ + Hydroxypyruvate ⇌ CO2 + Glycolaldehyde in the cytosol. hydroxypyruvate carboxy-lyase (glycolaldehyde-forming) (EC 4.1.1.40), encoded by 1600_._24_._peg_._786.
- NAD + Glycine + Tetrahydrofolate → NADH + CO2 + NH3 + 5-10-Methylenetetrahydrofolate in the cytosol. glycine synthase (EC 1.4.4.2, 1.8.1.4, 2.1.2.10), no gene assigned.